One subsystem of Shewanella_oneidensis_MR-1_SEED_model (cdanielmachado/carveme_paper), a genome-scale metabolic model of Shewanella oneidensis: 5 reactions and 5 genes.
The model file names no subsystems; reactions are grouped by the subsystem or pathway that their identifiers have in BiGG, VMH, KEGG or MetaCyc, so a group may be only a fragment of its pathway.

reaction | equation | compartment | EC | gene rule | PMID
ATP:D-ribulose-5-phosphate 1-phosphotransferase | ATP + D-Ribulose5-phosphate ⇌ ADP + H+ + D-Ribulose 1,5-bisphosphate | cytosol_0 | 2.7.1.19 | NP_716509.1 | -
Sedoheptulose 1,7-bisphosphate D-glyceraldehyde-3-phosphate-lyase | Sedoheptulose 1,7-bisphosphate ⇌ Glycerone-phosphate + D-Erythrose4-phosphate | cytosol_0 | 4.1.2.-, 4.1.2.13 | SO0933 | -
D Fructose 6 phosphate D glyceraldehyde 3 phosphate glycolaldehyde transferase | D-fructose-6-phosphate + Glyceraldehyde3-phosphate ⇌ D-Xylulose5-phosphate + D-Erythrose4-phosphate | cytosol_0 | 2.2.1.1 | SO0930 | -
Sedoheptulose 1,7-bisphosphate 1-phosphohydrolase | H2O + Sedoheptulose 1,7-bisphosphate → Phosphate + Sedoheptulose7-phosphate | cytosol_0 | 3.1.3.11, 3.1.3.37 | SO2071 | -
D fructose 6 phosphate D erythrose 4 phosphate lyase adding phosphate acetyl phosphate forming | Phosphate + D-fructose-6-phosphate → H2O + Acetylphosphate + D-Erythrose4-phosphate | cytosol_0 | 4.1.2.22 | SO3542 | -

Genes: NP_716509.1, SO0933, SO2071, SO3542, SO0930

Subsystem: Carbon fixation in photosynthetic organisms